One subsystem of AGORA2 Mycobacterium abscessus 5S 1215, a genome-scale metabolic model of Mycobacterium abscessus 5S 1215, version 2.01: 5 reactions and 17 genes.
Reactions are grouped by the subsystem they have in other AGORA2 strains.

1. Acetyl Coenzyme A C-Acetyltransferase, EC 2.3.1.9
   2 Acetyl-CoA ⇌ Acetoacetyl-CoA + CoA  (cytoplasm)
   Genes: HJ84_RS00380 or HJ84_RS24770 or HJ84_RS17570 or HJ84_RS00950 or HJ84_RS15440 or HJ84_RS23855 or HJ84_RS11730 or HJ84_RS00315 or HJ84_RS19155 or HJ84_RS07105 or HJ84_RS16275 or HJ84_RS15440 or HJ84_RS09970 or HJ84_RS00950 or HJ84_RS17570 or HJ84_RS0125490 or HJ84_RS16275 or HJ84_RS07105 or HJ84_RS23855 or HJ84_RS11730

2. anthranilate synthase, EC 4.1.3.27
   chorismate + L-glutamine → anthranilate + L-glutamate + H+ + Pyruvate  (cytoplasm)
   Genes: 1001734.3.4256_2.peg

3. anthranilate phosphoribosyltransferase, EC 2.4.2.18
   anthranilate + 5-Phospho-alpha-D-ribose 1-diphosphate → Diphosphate + N-(5-Phospho-D-ribosyl)anthranilate  (cytoplasm)
   Genes: 1001734.3.1129_5.peg

4. phosphoribosylanthranilate isomerase, EC 5.3.1.24
   N-(5-Phospho-D-ribosyl)anthranilate ⇌ 1-(2-Carboxyphenylamino)-1-deoxy-D-ribulose 5-phosphate  (cytoplasm)
   Genes: 1001734.3.4509_7.peg

5. anthranilate synthase 2, EC 4.1.3.27
   chorismate + Ammonium → anthranilate + H2O + H+ + Pyruvate  (cytoplasm)
   Genes: HJ84_RS04685 and unknown gene

Subsystem: Tryptophan metabolism